One subsystem of L_lactis_NZ9000 (DriesClose/Validation-PaRMMoSaHN), a genome-scale metabolic model of an organism or community that the file does not name: 17 reactions and 4 genes.

1. ATP:2'-deoxy-5-hydroxymethylcytidine-5'-diphosphate phosphotransferase, EC 2.7.4.6
   ATP + 2'-Deoxy-5-hydroxymethylcytidine-5'-diphosphate ⇌ ADP + 2'-Deoxy-5-hydroxymethylcytidine-5'-triphosphate  (cytosol)
   Genes: KDHFCO_12245

2. ATP:UDP phosphotransferase, EC 2.7.4.6
   ATP + UDP ⇌ ADP + UTP  (cytosol)
   Genes: KDHFCO_12245

3. UTP:ammonia ligase(ADP-forming), EC 6.3.4.2
   ATP + NH3 + UTP → Phosphate + 2 H+ + ADP + CTP  (cytosol)
   Genes: KDHFCO_02430

4. ATP:CDP phosphotransferase, EC 2.7.4.6
   ATP + CDP ⇌ ADP + CTP  (cytosol)
   Genes: KDHFCO_12245

5. UTP:L-glutamine amido-ligase (ADP-forming), EC 6.3.4.2
   H2O + ATP + L-Glutamine + UTP → Phosphate + 2 H+ + ADP + L-Glutamate + CTP  (cytosol)
   Genes: KDHFCO_02430

6. ATP:UMP phosphotransferase, EC 2.7.4.22, 2.7.4.14, 2.7.4.5
   H+ + ATP + UMP ⇌ ADP + UDP  (cytosol)
   Genes: KDHFCO_11875

7. ATP:GDP phosphotransferase, EC 2.7.4.6
   ATP + GDP ⇌ ADP + GTP  (cytosol)
   Genes: KDHFCO_12245

8. ATP:nucleoside-diphosphate phosphotransferase, EC 2.7.4.6
   ATP + NDP ⇌ ADP + NTP  (cytosol)
   Genes: KDHFCO_12245

9. ATP:CMP phosphotransferase, EC 2.7.4.14, 2.7.4.25
   H+ + ATP + CMP → ADP + CDP  (cytosol)
   Genes: KDHFCO_03865 or KDHFCO_11875

10. ATP:IDP phosphotransferase, EC 2.7.4.6
   ATP + IDP ⇌ ADP + ITP  (cytosol)
   Genes: KDHFCO_12245

11. ATP:dADP phosphotransferase, EC 2.7.4.6
   ATP + dADP ⇌ ADP + dATP  (cytosol)
   Genes: KDHFCO_12245

12. ATP:dCMP phosphotransferase, EC 2.7.4.14, 2.7.4.25
   H+ + ATP + dCMP ⇌ ADP + dCDP  (cytosol)
   Genes: KDHFCO_03865 or KDHFCO_11875

13. ATP:dCDP phosphotransferase, EC 2.7.4.6
   ATP + dCDP ⇌ ADP + dCTP  (cytosol)
   Genes: KDHFCO_12245

14. ATP:dGDP phosphotransferase, EC 2.7.4.6
   ATP + dGDP ⇌ ADP + dGTP  (cytosol)
   Genes: KDHFCO_12245

15. ATP:dTDP phosphotransferase, EC 2.7.4.6
   ATP + dTDP ⇌ ADP + TTP  (cytosol)
   Genes: KDHFCO_12245

16. ATP:dUDP phosphotransferase, EC 2.7.4.6
   ATP + dUDP ⇌ ADP + dUTP  (cytosol)
   Genes: KDHFCO_12245

17. ATP:dIDP phosphotransferase, EC 2.7.4.6
   ATP + dIDP ⇌ ADP + dITP  (cytosol)
   Genes: KDHFCO_12245

Subsystem: UTP and CTP de novo biosynthesis